AGORA2 Escherichia coli ETEC H10407: Biotin metabolism
Organism: Escherichia coli ETEC H10407
19 reactions and 13 genes.

1. 8-amino-7-oxononanoate synthase, EC 2.3.1.47
   L-alanine + H+ + Pimeloyl-CoA <-> 8-Amino-7-oxononanoate + CO2 + CoA  (cytosol)

2. adenosylmethionine-8-amino-7-oxononanoate transaminase, EC 2.6.1.62
   8-Amino-7-oxononanoate + S-Adenosyl-L-methionine <-> S-Adenosyl-4-methylthio-2-oxobutanoate + 7,8-Diaminononanoate  (cytosol)
   Genes: 316401.4.976.peg

3. dethiobiotin synthase, EC 6.3.3.3
   ATP + CO2 + 7,8-Diaminononanoate -> ADP + Dethiobiotin + 3 H+ + phosphate  (cytosol)
   Genes: 316401.4.1875.peg or 316401.4.980.peg

4. Biotin synthase, EC 2.8.1.6
   S-Adenosyl-L-methionine + Dethiobiotin + Sulfur -> Biotin + 5-Deoxyadenosine + H+ + L-methionine  (cytosol)
   Genes: 316401.4.977.peg

5. Biotin-amide amidohydrolase
   Biotin amide + H2O <-> Biotin + Ammonium  (cytosol)
   Genes: ETEC_RS22960 or WP_001298964.1

6. Biotin sulfoxide reductase, EC 1.-.-.-
   d-biotin d-sulfoxide + H+ + NADH -> Biotin + H2O + NAD+  (cytosol)
   Genes: ETEC_RS20625 or WP_000013950.1

7. Biotin sulfoxide reductase, EC 1.-.-.-
   d-biotin d-sulfoxide + H+ + NADPH -> Biotin + H2O + NADP+  (cytosol)
   Genes: WP_000013950.1 or ETEC_RS20625

8. biotin-carboxyl-carrier-protein:carbon-dioxide ligase (ADP-forming)
   Holocarboxylase (biotin covalent bound to Lys residue of apoC) + ATP + Bicarbonate -> ADP + Carboxybiotin-carboxyl-carrier protein + H+ + phosphate  (cytosol)
   Genes: (ETEC_RS19090 and unknown gene and ETEC_RS19095 and ETEC_RS23040) or WP_000815566.1

9. Biotinidase (Biotin), EC 3.5.1.12
   Biocytin + H2O -> Biotin + L-lysine  (cytosol)
   Genes: WP_001298964.1 or ETEC_RS22960

10. Malonyl-CoA methyltransferase BioC, EC 2.1.1.197
   S-Adenosyl-L-methionine + Malonyl-CoA -> S-Adenosyl-L-homocysteine + Malonyl-CoA methyl ester  (cytosol)

11. Malonyl-CoA condensation catalyzed by FabH
   H+ + Malonyl-[acyl-carrier protein] + Malonyl-CoA methyl ester -> 3-ketoglutaryl-ACP methyl ester + CO2 + CoA  (cytosol)

12. 3-ketoacyl-ACP-reductase (FabG)
   3-ketoglutaryl-ACP methyl ester + H+ + NADPH -> 3-hydroxyglutaryl-ACP methyl ester + NADP+  (cytosol)

13. 3-hydroxyacyl-ACP-dehydratase (FabZ)
   3-hydroxyglutaryl-ACP methyl ester -> Enoylglutaryl-ACP methyl ester + H2O  (cytosol)

14. Enoyl-ACP-reductase (FabI)
   Enoylglutaryl-ACP methyl ester + H+ + NADPH -> Glutaryl-ACP methyl ester + NADP+  (cytosol)

15. Glutaryl-ACP condensation catalyzed by FabB or FabF
   Glutaryl-ACP methyl ester + H+ + Malonyl-[acyl-carrier protein] -> 3-ketopimeloyl-ACP methyl ester + acyl carrier protein + CO2  (cytosol)

16. 3-ketoacyl-ACP-reductase (FabG)
   3-ketopimeloyl-ACP methyl ester + H+ + NADPH -> 3-hydroxypimeloyl-ACP methyl ester + NADP+  (cytosol)

17. 3-hydroxyacyl-ACP-dehydratase (FabZ)
   3-hydroxypimeloyl-ACP methyl ester -> Enoylpimeloyl-ACP methyl ester + H2O  (cytosol)

18. Enoyl-ACP-reductase (FabI)
   Enoylpimeloyl-ACP methyl ester + H+ + NADPH -> NADP+ + Pimeloyl-ACP methyl ester  (cytosol)

19. Cleavage of ester from pimeloyl-ACP methyl ester (BioH), EC 3.1.1.85
   H2O + Pimeloyl-ACP methyl ester -> H+ + methanol + Pimeloyl-ACP  (cytosol)
   Genes: 316401.4.4149_4.peg